Peptidoglycan biosynthesis in an organism or community that the file does not name
Subsystem of bin39.fa_assembly.RAST.mdl (vicru93/Community-scale-metabolic-modelling-in-AD), a genome-scale metabolic model of an organism or community that the file does not name. It holds 8 reactions and 12 genes.
The model file names no subsystems; reactions are grouped by the subsystem or pathway that their identifiers have in BiGG, VMH, KEGG or MetaCyc, so a group may be only a fragment of its pathway.

1. UDP-N-acetylmuramoyl-L-alanyl-D-glutamyl-L-lysine:alanyl-D-alanine (rxn03141_c0), EC 6.3.2.10
   ATP + Ala-Ala + UDP-N-acetylmuramoyl-L-alanyl-gamma-D-glutamyl-L-lysine -> ADP + Phosphate + H+ + UDPMurAc(oyl-L-Ala-D-gamma-Glu-L-Lys-D-Ala-D-Ala)  (cytosol)
   Genes: bin39.fa_assembly.RAST.CDS.20_mRNA and bin39.fa_assembly.RAST.CDS.20
   Rhea 16086; KEGG R04573

2. UDPMurAc(oyl-L-Ala-D-gamma-Glu-L-Lys-D-Ala-D-Ala):undecaprenyl-phosphate phospho-N-acetylmuramoyl-pentapeptide-transferase (rxn03903_c0), EC 2.7.8.13
   Undecaprenylphosphate + UDPMurAc(oyl-L-Ala-D-gamma-Glu-L-Lys-D-Ala-D-Ala) <-> UMP + MurAc(oyl-L-Ala-D-gamma-Glu-L-Lys-D-Ala-D-Ala)-diphospho- undecaprenol  (cytosol)
   Genes: bin39.fa_assembly.RAST.CDS.19 and bin39.fa_assembly.RAST.CDS.19_mRNA
   KEGG R05629; MetaNetX MNXR109724, MNXR132731

3. UDP-N-acetylmuramoyl-L-alanyl-gamma-D-glutamyl-meso-2,6-diaminopimeloyl-D-alanyl-D-alanine:undecaprenyl-phosphate phospho-N-acetylmuramoyl-pentapeptide-transferase (rxn03904_c0), EC 2.7.8.13
   Undecaprenylphosphate + UDP-N-acetylmuramoyl-L-alanyl-D-glutamyl-6-carboxy-L-lysyl-D-alanyl- D-alanine <-> UMP + Undecaprenyl-diphospho-N-acetylmuramoyl-L-alanyl-D-glutamyl-meso-2-6-diaminopimeloyl-D-alanyl-D-alanine  (cytosol)
   Genes: bin39.fa_assembly.RAST.CDS.19 and bin39.fa_assembly.RAST.CDS.19_mRNA
   Rhea 28389, 28387; KEGG R05630; MetaNetX MNXR139385, MNXR142080

4. UDP-N-acetyl-D-glucosamine:undecaprenyl-diphospho-N-acetylmuramoyl-L-alanyl-gamma-D-glutamyl-meso-2,6-diaminopimeloyl-D-alanyl-D-alanine 4-beta-N-acetylglucosaminlytransferase (rxn03408_c0), EC 2.4.1.227
   UDP-N-acetylglucosamine + Undecaprenyl-diphospho-N-acetylmuramoyl-L-alanyl-D-glutamyl-meso-2-6-diaminopimeloyl-D-alanyl-D-alanine <-> UDP + Undecaprenyl-diphospho-N-acetylmuramoyl--N-acetylglucosamine-L-ala-D-glu-meso-2-6-diaminopimeloyl-D-ala-D-ala  (cytosol)
   Genes: bin39.fa_assembly.RAST.CDS.16 and bin39.fa_assembly.RAST.CDS.16_mRNA
   Rhea 31230; KEGG R05032; MetaNetX MNXR105037, MNXR139325

5. Undecaprenyl-diphospho-N-acetylmuramoyl-(N-acetylglucosamine)- (rxn03409_c0), EC 6.3.1.2
   ATP + NH3 + Undecaprenyl-diphospho-N-acetylmuramoyl--N-acetylglucosamine-L-ala-D-glu-meso-2-6-diaminopimeloyl-D-ala-D-ala -> ADP + Phosphate + H+ + Undecaprenyl-diphospho-N-acetylmuramoyl-(N-acetylglucosamine)-L-alanyl-D-glutaminyl-meso-2,6-diaminopimeloyl-D-alanyl-D-alanine  (cytosol)
   Genes: bin39.fa_assembly.RAST.CDS.478 and bin39.fa_assembly.RAST.CDS.785_mRNA and bin39.fa_assembly.RAST.CDS.785 and bin39.fa_assembly.RAST.CDS.478_mRNA
   MetaNetX MNXR100254

6. UDP-N-acetyl-D-glucosamine:N-acetyl-alpha-D-muramyl(oyl-L-Ala-gamma-D-Glu-L-Lys-D-Ala-D-Ala)-diphosphoundecaprenol 4-beta-N-acetylglucosaminlytransferase (rxn03933_c0), EC 2.4.1.227
   UDP-N-acetylglucosamine + MurAc(oyl-L-Ala-D-gamma-Glu-L-Lys-D-Ala-D-Ala)-diphospho- undecaprenol <-> UDP + Undecaprenyl-diphospho-N-acetylmuramoyl-(N-acetylglucosamine)-L-alanyl-gamma-D-glutamyl-L-lysyl-D-alanyl-D-alanine  (cytosol)
   Genes: bin39.fa_assembly.RAST.CDS.16 and bin39.fa_assembly.RAST.CDS.16_mRNA
   Rhea 23195; KEGG R05662; MetaNetX MNXR105036

7. Undecaprenyl-diphospho-N-acetylmuramoyl-(N-acetylglucosamine)-L-alanyl-gamma-D-glutamyl-L-lysyl-D-alanyl-D-alanine:ammonia ligase (ADP-forming) (rxn03407_c0), EC 6.3.5.-
   ATP + NH3 + Undecaprenyl-diphospho-N-acetylmuramoyl-(N-acetylglucosamine)-L-alanyl-gamma-D-glutamyl-L-lysyl-D-alanyl-D-alanine -> ADP + Phosphate + H+ + Undecaprenyl-diphospho-N-acetylmuramoyl-(N-acetylglucosamine)-L-alanyl-D-isoglutaminyl-L-lysyl-D-alanyl-D-alanine  (cytosol)
   Genes: bin39.fa_assembly.RAST.CDS.478 and bin39.fa_assembly.RAST.CDS.785_mRNA and bin39.fa_assembly.RAST.CDS.785 and bin39.fa_assembly.RAST.CDS.478_mRNA
   KEGG R05030; MetaNetX MNXR100253

8. Undecaprenyl-diphosphate phosphohydrolase (rxn03901_c0), EC 3.6.1.27
   H2O + Bactoprenyl diphosphate -> Phosphate + 2 H+ + Undecaprenylphosphate  (cytosol)
   Genes: bin39.fa_assembly.RAST.CDS.1025_mRNA and bin39.fa_assembly.RAST.CDS.1025
   Rhea 28097, 28095; KEGG R05627; MetaNetX MNXR109723, MNXR134586

Genes: bin39.fa_assembly.RAST.CDS.16, bin39.fa_assembly.RAST.CDS.16_mRNA, bin39.fa_assembly.RAST.CDS.19, bin39.fa_assembly.RAST.CDS.19_mRNA, bin39.fa_assembly.RAST.CDS.478, bin39.fa_assembly.RAST.CDS.785_mRNA, bin39.fa_assembly.RAST.CDS.785, bin39.fa_assembly.RAST.CDS.478_mRNA, bin39.fa_assembly.RAST.CDS.20_mRNA, bin39.fa_assembly.RAST.CDS.20, bin39.fa_assembly.RAST.CDS.1025_mRNA, bin39.fa_assembly.RAST.CDS.1025